Biosynthesis of various other secondary metabolites - Escherichia coli O45:K1:H7 S88 (ExPEC)
KEGG pathway ecz00997
Organism: Escherichia coli O45:K1:H7 S88 (ExPEC) (Prokaryotes > Bacteria > Enterobacteria > Escherichia)
The steps and any description are KEGG's general ones. This genome's genes are matched to them by orthology.
Class: Metabolism > Biosynthesis of other secondary metabolites

Reactions:
  L-Lysine => N6-Hydroxy-L-lysine. L-Lysine + Oxygen + NADPH + H+ <=> N6-Hydroxy-L-lysine + NADP+ + H2O (R00448, EC 1.14.13.59). Catalysed by lysine N6-hydroxylase: iucD (ECS88_p0010).
  N6-Hydroxy-L-lysine => N6-Acetyl-N6-hydroxy-L-lysine. Acetyl-CoA + N6-Hydroxy-L-lysine <=> CoA + N6-Acetyl-N6-hydroxy-L-lysine (R03168, EC 2.3.1.102). Catalysed by acetyl CoA:N6-hydroxylysine acetyl transferase: iucB (ECS88_p0012).
  N6-Acetyl-N6-hydroxy-L-lysine => N2-Citryl-N6-acetyl-N6-hydroxy-L-lysine. Citrate + N6-Acetyl-N6-hydroxy-L-lysine + ATP <=> N2-Citryl-N6-acetyl-N6-hydroxy-L-lysine + AMP + Diphosphate (R10090, EC 6.3.2.38). Catalysed by N2-citryl-N6-acetyl-N6-hydroxylysine synthase: iucA (ECS88_p0013).
  N2-Citryl-N6-acetyl-N6-hydroxy-L-lysine => Aerobactin. N2-Citryl-N6-acetyl-N6-hydroxy-L-lysine + N6-Acetyl-N6-hydroxy-L-lysine + ATP <=> Aerobactin + AMP + Diphosphate (R10091, EC 6.3.2.39). Catalysed by aerobactin synthase: iucC (ECS88_p0011).

Compounds on the reference map, across all species:
Pyruvate; Acetyl-CoA; L-Glutamate; 2-Oxoglutarate; Oxaloacetate; L-Alanine; L-Lysine; L-Aspartate; L-Serine; L-Ornithine; L-Tryptophan; L-Phenylalanine; L-Tyrosine; Malonyl-CoA; D-Fructose 6-phosphate; Anthranilate; Isopentenyl diphosphate; 3-Phospho-D-glycerate; Chorismate; D-Erythrose 4-phosphate; Geranylgeranyl diphosphate; L-Aspartate 4-semialdehyde; trans,trans-Farnesyl diphosphate; D-Ornithine; O-Phospho-L-serine; N6-Hydroxy-L-lysine; L-2,3-Diaminopropanoate; N6-Acetyl-N6-hydroxy-L-lysine; 2-Amino-4-chloro-4-pentenoic acid; Aerobactin; 3-Amino-4-hydroxybenzoate; N2-Citryl-N6-acetyl-N6-hydroxy-L-lysine; 2-Amino-4,5-dihydroxy-6-oxo-7-(phosphooxy)heptanoate; Grixazone B; Cyclooctat-9-en-7-ol; Dihydromonacolin L acid; 3alpha-Hydroxy-3,5-dihydromonacolin L acid; Monacolin L acid; Monacolin J acid; Dihydromonacolin L-[acyl-carrier protein]; (S)-2-Methylbutanoyl-[acp]; Lovastatin acid; N-[(2S)-2-Amino-2-carboxyethyl]-L-glutamate; (2S)-3-(4-Hydroxyphenyl)-2-isocyanopropanoate; (2E)-3-(4-Hydroxyphenyl)-2-isocyanoprop-2-enoate; Cyclooctat-9-ene-5,7-diol; Cyclooctatin; 2-[(L-Alanin-3-ylcarbamoyl)methyl]-2-hydroxybutanedioate; 2-[(2-Aminoethylcarbamoyl)methyl]-2-hydroxybutanedioate; 2-[(L-Alanin-3-ylcarbamoyl)methyl]-3-(2-aminoethylcarbamoyl)-2-hydroxypropanoate; Staphyloferrin B; N5-Citryl-D-ornithine; Staphyloferrin A; 4-Chloro-L-lysine; L-Propargylglycine; gamma-L-Glutamyl-L-propargylglycine; L-gamma-Glutamyl-(3R)-L-beta-ethynylserine; L-beta-Ethynylserine; Cyclo(L-Trp-L-Phe); N-Methyl-cyclo(L-Trp-L-Phe); (-)-Ditryptophenaline; Fumiquinazoline F; Fumiquinazoline F-indoline-2',3'-diol; Fumiquinazoline A; Fumiquinazoline C; Fumiquinazoline D; Paerucumarin

Related pathways:
  Glycolysis / Gluconeogenesis; Citrate cycle (TCA cycle); Alanine, aspartate and glutamate metabolism; Glycine, serine and threonine metabolism; Phenylalanine, tyrosine and tryptophan biosynthesis; Terpenoid backbone biosynthesis
